One subsystem of Path2Models BMID000000140936, a genome-scale metabolic model of Leptospira borgpetersenii serovar Hardjo-bovis (strain L550): 3 reactions and 2 genes.
The model assigns no subsystems; reactions are grouped by the KEGG pathway of their KEGG reaction, so a group may be only a fragment of its pathway. Arrows are two-way because the pipeline did not curate directions.

- H2O + NADP(+) + 2,5-dioxopentanoate <-> 2 H(+) + 2-oxoglutarate + NADPH in the intracellular. 2,5-dioxopentanoate:NADP+ 5-oxidoreductase (EC 1.2.1.-, 1.2.1.26, 1.2.1.3), encoded by LBL_2614. KEGG R00264.
- H2O + UDP-D-glucose(2-) + 2 NAD(+) <-> 3 H(+) + 2 NADH(2-) + UDP-alpha-D-glucuronate(3-) in the intracellular. UDP-glucose:NAD+ 6-oxidoreductase (EC 1.1.1.22), encoded by LBL_2074. KEGG R00286.
- 3 H(+) + NADH(2-) + D-glucarate <-> D-glucurono-6,3-lactone + 2 H2O + NAD(+) in the intracellular. D-Glucuronolactone:NAD+ oxidoreductase (EC 1.2.1.3), encoded by LBL_2614. KEGG R02957.

Subsystem: Ascorbate and aldarate metabolism